Tyrosine metabolism in Bacillus cereus m1293
Subsystem of AGORA2 Bacillus cereus m1293, a genome-scale metabolic model of Bacillus cereus m1293, version 2.01. It holds 12 reactions and 36 genes.

1. 3, 4-Dihydroxyphenylethyleneglycol:NAD+ Oxidoreductase, EC 1.1.1.1
   3,4-Dihydroxymandelaldehyde + H+ + NADH ⇌ 3,4-Dihydroxyphenylethyleneglycol + NAD+  (cytosol)
   Genes: WP_000645257.1 or WP_000546061.1 or WP_001158503.1 or BCERE0001_RS20555 or BCERE0001_RS11365

2. 3-Hydroxyphenylacetate,NADH:oxygen oxidoreductase (3-hydroxylating), EC 1.14.13.3
   3-Hydroxyphenylacetate + H+ + NADH + O2 → (3,4-dihydroxyphenyl)acetate + H2O + NAD+  (cytosol)
   Genes: BCERE0001_RS09665 or BCERE0001_RS12015

3. 4 carboxy 2 hydroxymuconate 6 semialdehyde dehydrogenase, EC 1.1.1.312
   5-Carboxymethyl-2-hydroxymuconate semialdehyde + H2O + NAD+ → 5-Carboxymethyl-2-hydroxymuconate + 2 H+ + NADH  (cytosol)
   Genes: BCERE0001_RS09635

4. 3-Maleylpyruvate cis-trans-isomerase
   Maleylpyruvate ⇌ 3-Fumarylpyruvate  (cytosol)
   Genes: WP_001214231.1 or WP_000710072.1

5. prephenate dehydrogenase, EC 1.3.1.12
   NAD+ + Prephenate → 3-(4-hydroxyphenyl)pyruvate + CO2 + NADH  (cytosol)
   Genes: 526973.3.4266_15.peg

6. 4-Hydroxyphenylpyruvate:Oxygen Oxidoreductase, EC 1.13.11.27
   3-(4-hydroxyphenyl)pyruvate + O2 → CO2 + homogentisate  (cytosol)
   Genes: (BCERE0001_RS01160 or WP_000810913.1) or (WP_000810913.1 or BCERE0001_RS01160)

7. Homogentisate:Oxygen 1, 2-Oxidoreductase (Decyclizing), EC 1.13.11.5
   homogentisate + O2 → 4-maleylacetoacetate + H+  (cytosol)
   Genes: BCERE0001_RS01150 or WP_000499916.1

8. 4-Hydroxyphenylpyruvate:oxygen oxidoreductase (decarboxylating)
   2 3-(4-hydroxyphenyl)pyruvate + O2 → 2 4-hydroxyphenylacetate + 2 CO2  (cytosol)
   Genes: WP_000467232.1

9. 4-hydroxyphenylacetate,nadh[c]:oxygen oxidoreductase (3-hydroxylating), EC 1.14.13.3
   4-hydroxyphenylacetate + H+ + NADH + O2 → (3,4-dihydroxyphenyl)acetate + H2O + NAD+  (cytosol)
   Genes: BCERE0001_RS12015 or BCERE0001_RS09665

10. Tyrosine Transaminase, EC 2.6.1.1, 2.6.1.5, 2.6.1.57, 2.6.1.9
   2-Oxoglutarate + L-tyrosine ⇌ 3-(4-hydroxyphenyl)pyruvate + L-glutamate  (cytosol)
   Genes: 526973.3.2799_17_20.peg or 526973.3.2799_17_20.peg or 526973.3.2884_16_21.peg or 526973.3.2884_16_21.peg or 526973.3.3872_21.peg or 526973.3.3897_21.peg or 526973.3.4014_21.peg or 526973.3.4267_17_20.peg or 526973.3.4267_17_20.peg or 526973.3.4367_21.peg or 526973.3.5056_21.peg or 526973.3.853_21.peg or 526973.3.858_21.peg

11. PrephenateNADP+ oxidoreductase(decarboxylating), EC 1.3.1.13
   NADP+ + Prephenate → 3-(4-hydroxyphenyl)pyruvate + CO2 + NADPH  (cytosol)
   Genes: WP_000549201.1 or BCERE0001_RS13820

12. ATP:[protein]-L-tyrosine O-phosphotransferase (receptor-type)
   ATP + H+ + Protein tyrosine ⇌ Protein Tyrosine Phosphate + ADP  (cytosol)
   Genes: WP_000276086.1 or WP_000438991.1 or WP_000644059.1 or WP_000270735.1 or WP_000485091.1 or WP_002163754.1 or WP_025991686.1 or WP_000886980.1